One subsystem of Generated by homology with MetaCyc database (JunGeng/Microbiota-D3), a genome-scale metabolic model of Bacteroides caccae: 7 reactions and 9 genes.

1. fumarase;fumarate hydratase;fumarase C;fumarase A;fumarase B, EC 4.2.1.2
   (S)-malate ⇌ fumarate + H2O  (system)
   Genes: WP_005678646.1

2. succinyl-CoA synthetase (ADP-forming);succinate-CoA ligase;Succinyl-CoA ligase;succinyl-CoA ligase, EC 6.2.1.5
   ATP + CoA + succinate ⇌ ADP + phosphate + succinyl-CoA  (system)
   Genes: WP_005675925.1 or WP_005675926.1

3. malate dehydrogenase;malate dehydrogenase (NAD-linked);malate dehydrogenase (NAD), EC 1.1.1.37
   (S)-malate + NAD+ ⇌ NADH + oxaloacetate + H+  (system)
   Genes: WP_005679185.1

4. citrate synthase, EC 2.3.3.16, 2.3.3.1
   acetyl-CoA + oxaloacetate + H2O → citrate + CoA + H+  (system)
   Genes: WP_005678864.1

5. citrate hydro-lyase;citrate dehydratase;citrate hydro-lyase (cis-aconitate-forming);aconitase;aconitate hydratase;Cytoplasmic aconitate hydratase
   citrate ⇌ cis-aconitate + H2O  (system)
   Genes: WP_005678862.1

6. aspartate aminotransferase;aspartate transaminase, EC 2.6.1.1
   2-oxoglutarate + L-aspartate ⇌ L-glutamate + oxaloacetate  (system)
   Genes: WP_005682573.1

7. glutamate dehydrogenase 1 (NADP-dependent);glutamate dehydrogenase 2 (NADP-dependent);glutamate dehydrogenase (NADP-dependent);L-glutamate:NADP+ oxidoreductase (deaminating), EC 1.4.1.4
   L-glutamate + NADP+ + H2O ⇌ 2-oxoglutarate + ammonium + NADPH + H+  (system)
   Genes: WP_005679530.1 or WP_005679540.1

Genes: WP_005679530.1, WP_005679540.1, WP_005678646.1, WP_005678864.1, WP_005678862.1, WP_005682573.1, WP_005675925.1, WP_005675926.1, WP_005679185.1

Subsystem: partial TCA cycle (obligate autotrophs)